One subsystem of AGORA2 Enterococcus faecalis str Symbioflor 1, a genome-scale metabolic model of Enterococcus faecalis str Symbioflor 1, version 2.01: 12 reactions and 21 genes.

reaction | equation | compartment | EC | gene rule | PMID
Amide hydrolase | Amide + H2O ⇌ R total + Ammonium | cytosol | - | (EFS1_RS13340 or EFS1_RS10540) or (EFS1_RS02435 or WP_002355428.1 or WP_002389236.1) | -
cyclic 2,3-diphosphoglycerate synthase | 2,3-bisphosphonato-D-glycerate(5-) + ATP + H+ ⇌ ADP + Cyclic 2,3-bisphospho-D-glycerate + phosphate | cytosol | - | EFS1_RS00220 or WP_002356052.1 | -
D-Glyceraldehyde 3-phosphate phosphatase | L-arginine + Glyceraldehyde 3-phosphate ⇌ H+ + L-N2-(2-Carboxyethyl)arginine + phosphate | cytosol | - | EFS1_RS05205 or WP_002356562.1 or EFS1_RS10665 or WP_002357969.1 | -
Carboxylic Acid Dissociation | CO2 + H2O ⇌ H+ + Bicarbonate | cytosol | 4.2.1.1 | WP_002381850.1 | -
alcohol:NAD+ oxidoreductase | 2-Hydroxymethylnaphthalene + NAD+ ⇌ 2-Naphthaldehyde + H+ + NADH | cytosol | - | WP_015212143.1 or WP_002354901.1 or EFS1_RS03750 or EFS1_RS07215 or WP_002363992.1 | -
alcohol:NAD+ oxidoreductase | 1-Hydroxymethylnaphthalene + NAD+ ⇌ 1-Naphthaldehyde + H+ + NADH | cytosol | - | EFS1_RS03750 or WP_002363992.1 or EFS1_RS07215 or WP_015212143.1 or WP_002354901.1 | -
primary_alcohol:NAD+ oxidoreductase | Primary alcohol + NAD+ ⇌ Aldehyde + H+ + NADH | cytosol | - | WP_015212143.1 or WP_002354901.1 or WP_002363992.1 or EFS1_RS07215 or EFS1_RS03750 | -
[Acetyl-CoA carboxylase] phosphate phosphohydrolase | [Acetyl-CoA carboxylase] phosphate + H2O ⇌ [Acetyl-CoA carboxylase] + H+ + phosphate | cytosol | - | WP_002385238.1 | -
Peroxidase (Multiple Substrates) | Hydrogen peroxide + methanol → formaldehyde + 2 H2O | cytosol | 1.11.1.21, 1.11.1.6, 1.11.1.7 | WP_002389132.1 or EFS1_RS07010 | -
Secondary_alcohol:NAD+ oxidoreductase | Secondary alcohol + NAD+ ⇌ H+ + Ketone + NADH | cytosol | - | WP_002354901.1 or WP_015212143.1 or WP_002363992.1 or EFS1_RS07215 or EFS1_RS03750 | -
CTP:D-Tagatose 6-Phosphate 1-Phosphotransferase | D-tagatofuranose 6-phosphate(2-) + CTP ⇌ D-tagatofuranose 1,6-bisphosphate(4-) + CDP + H+ | cytosol | - | EFS1_RS03045 | -
ITP:D-Tagatose 6-Phosphate 1-Phosphotransferase | D-tagatofuranose 6-phosphate(2-) + ITP(3-) ⇌ D-tagatofuranose 1,6-bisphosphate(4-) + H+ + IDP(3-) | cytosol | - | EFS1_RS03045 | -

Genes: EFS1_RS13340, EFS1_RS10540, EFS1_RS02435, WP_002355428.1, WP_002389236.1, EFS1_RS00220, WP_002356052.1, EFS1_RS05205, WP_002356562.1, EFS1_RS10665, WP_002357969.1, WP_002381850.1, WP_015212143.1, WP_002354901.1, EFS1_RS03750, EFS1_RS07215, WP_002363992.1, WP_002385238.1, WP_002389132.1, EFS1_RS07010, EFS1_RS03045

Subsystem: Miscellaneous